beta-Lactam resistance - Acetobacter pasteurianus IFO 3283-01
KEGG pathway apt01501
Organism: Acetobacter pasteurianus IFO 3283-01 (Prokaryotes > Bacteria > Alphaproteobacteria > Acetobacter)
The steps and any description are KEGG's general ones. This genome's genes are matched to them by orthology.
Class: Human Diseases > Drug resistance: antimicrobial

[Interactions and regulation (reference wiring, genes placed by orthology)]
  beta-Lactam antibiotics inhibits APA01_00650 [mrcA], ftsI and the complex of acrB + tolC/nodT/APA01_15300 [tolC].

[Genes]
  acrB (APA01_01400): multidrug efflux pump acriflavin resistance protein AcrB/AcrD/AcrF [K03585]
  acrB (APA01_09210): multidrug efflux pump acriflavin resistance protein AcrB/AcrD/AcrF [K03585]
  acrB (APA01_01410): multidrug efflux pump acriflavin resistance protein AcrB/AcrD/AcrF [K18138]
  acrB (APA01_09200): multidrug efflux pump acriflavin resistance protein AcrB/AcrD/AcrF [K18138]
  nodT (APA01_01420): secretion system type I outer membrane efflux pump lipoprotein NodT [K18139]
  nodT (APA01_09220): secretion system type I outer membrane efflux pump lipoprotein NodT [K18139]
  nodT (APA01_09620): secretion system type I outer membrane efflux pump lipoprotein NodT [K18139]
  tolC (APA01_12430): secretion system type I outer membrane protein TolC [K12340]
  APA01_15300: outer membrane efflux protein [K12340]
  APA01_00650: penicillin-binding protein 1A [K05366; EC 2.4.99.28, 3.4.16.4]
  ftsI (APA01_00730): cell division transpeptidase protein FtsI [K05515; EC 3.4.16.4]
  ftsI (APA01_18930): cell division transpeptidase protein FtsI [K03587; EC 3.4.16.4]
